Nicotinate and nicotinamide metabolism - Azoarcus sp. DN11
KEGG pathway azd00760
Organism: Azoarcus sp. DN11 (Prokaryotes > Bacteria > Betaproteobacteria > Azoarcus)
Genes are placed on KEGG's reference pathway by orthology. The organism may not use every step.
Class: Metabolism > Metabolism of cofactors and vitamins

NAD biosynthesis, aspartate => quinolinate => NAD (module M00115, complete in this genome):
(1) L-Aspartate => Iminoaspartate. L-Aspartate + Oxygen <=> Iminoaspartate + Hydrogen peroxide (R00481, EC 1.4.3.16). Catalysed by L-aspartate oxidase: CDA09_15265.
(2) Iminoaspartate => Quinolinate. Quinolinate + 2 H2O + Orthophosphate <=> Iminoaspartate + Glycerone phosphate (R04292, EC 2.5.1.72). Catalysed by quinolinate synthase: CDA09_03955.
(3) Quinolinate => Nicotinate D-ribonucleotide. Nicotinate D-ribonucleotide + Diphosphate + CO2 <=> Quinolinate + 5-Phospho-alpha-D-ribose 1-diphosphate (R03348, EC 2.4.2.19). Catalysed by nicotinate-nucleotide pyrophosphorylase (carboxylating): nadC (CDA09_15795).
(4) Nicotinate D-ribonucleotide <=> Deamino-NAD+. ATP + Nicotinate D-ribonucleotide <=> Diphosphate + Deamino-NAD+ (R03005, EC 2.7.7.18). Catalysed by nicotinate-nucleotide adenylyltransferase: CDA09_02485.
(5) Deamino-NAD+ => NAD+. ATP + Deamino-NAD+ + L-Glutamine + H2O <=> AMP + Diphosphate + NAD+ + L-Glutamate (R00257, EC 6.3.5.1). Catalysed by NAD+ synthase (glutamine-hydrolysing): CDA09_16765.

Further reactions:
  Maleamate => Maleic acid. Maleic acid + Ammonia <=> Maleamate + H2O (R03540, EC 3.5.1.107). Catalysed by maleamate amidohydrolase: CDA09_08595, CDA09_08620.
  Maleic acid <=> Fumarate (R01087, EC 5.2.1.1). Catalysed by maleate isomerase: CDA09_08670.
  Succinate semialdehyde => Succinate. Succinate semialdehyde + NAD+ + H2O <=> Succinate + NADH + H+ (R00713, EC 1.2.1.16). Catalysed by succinate-semialdehyde dehydrogenase / glutarate-semialdehyde dehydrogenase: gabD (CDA09_14495).
  Succinate semialdehyde => Succinate. Succinate semialdehyde + NADP+ + H2O <=> Succinate + NADPH + H+ (R00714, EC 1.2.1.16, 1.2.1.79). Catalysed by succinate-semialdehyde dehydrogenase / glutarate-semialdehyde dehydrogenase: gabD.
  Nicotinate D-ribonucleotide <=> Nicotinate. Nicotinate D-ribonucleotide + Diphosphate + ADP + Orthophosphate <=> Nicotinate + 5-Phospho-alpha-D-ribose 1-diphosphate + ATP + H2O + H+ (R01724, EC 6.3.4.21). Catalysed by nicotinate phosphoribosyltransferase: CDA09_14825.
  Nicotinate D-ribonucleotide => Nicotinate D-ribonucleoside. Nicotinate D-ribonucleotide + H2O <=> Nicotinate D-ribonucleoside + Orthophosphate (R03346, EC 3.1.3.5). Catalysed by 5'/3'-nucleotidase: CDA09_17425.
  Deamino-NAD+ => Nicotinate D-ribonucleotide. Deamino-NAD+ + H2O <=> AMP + Nicotinate D-ribonucleotide (R03004, EC 3.6.1.22). Catalysed by NAD+ diphosphatase: CDA09_14660.
  NAD+ => Nicotinamide D-ribonucleotide. NAD+ + H2O <=> AMP + Nicotinamide D-ribonucleotide (R00103, EC 3.6.1.22). Catalysed by NAD+ diphosphatase: CDA09_14660.
  Nicotinamide D-ribonucleotide <=> NAD+. ATP + Nicotinamide D-ribonucleotide <=> Diphosphate + NAD+ (R00137, EC 2.7.7.18). Catalysed by nicotinate-nucleotide adenylyltransferase: CDA09_02485.
  NAD+ => NADP+. ATP + NAD+ <=> ADP + NADP+ (R00104, EC 2.7.1.23). Catalysed by NAD+ kinase: CDA09_16325.
  NAD+ => Nicotinamide. NAD+ + Histone N6-acetyl-L-lysine + H2O <=> Nicotinamide + Histone-L-lysine + O-Acetyl-ADP-ribose + H+ (R10633, EC 2.3.1.286). Catalysed by NAD-dependent protein deacetylase/lipoamidase: CDA09_20945.
  NAD+ => Nicotinamide. NAD+ + Protein N6-acetyl-L-lysine + H2O <=> Nicotinamide + Protein lysine + O-Acetyl-ADP-ribose + H+ (R10634, EC 2.3.1.286). Catalysed by NAD-dependent protein deacetylase/lipoamidase: CDA09_20945.
  NAD+ <=> NADP+. NADPH + NAD+ + H+ <=> NADP+ + NADH + H+ (R13176, EC 7.1.1.1). Catalysed by proton-translocating NAD(P)+ transhydrogenase subunit alpha: CDA09_03030, CDA09_03025; proton-translocating NAD(P)+ transhydrogenase subunit beta: CDA09_03035.
  Nicotinamide D-ribonucleotide => Nicotinate D-ribonucleotide. Nicotinamide D-ribonucleotide + H2O <=> Nicotinate D-ribonucleotide + Ammonia (R02322, EC 3.5.1.42). Catalysed by nicotinamide-nucleotide amidase: CDA09_20825.
  Nicotinamide D-ribonucleotide => Nicotinamide-beta-riboside. Nicotinamide D-ribonucleotide + H2O <=> Nicotinamide-beta-riboside + Orthophosphate (R02323, EC 3.1.3.5). Catalysed by 5'/3'-nucleotidase: CDA09_17425.

Compounds on the reference map, across all species:
NAD+; NADP+; Pyruvate; Succinate; L-Aspartate; Glycerone phosphate; Fumarate; Nicotinamide; Propanoate; Succinate semialdehyde; Nicotinate; 4-Aminobutanoate; Nicotinamide D-ribonucleotide; Nicotine; Deamino-NAD+; 2,3-Dimethylmaleate; 6-Hydroxynicotinate; (S)-6-Hydroxynicotine; 2,5-Dihydroxypyridine; Nicotinate D-ribonucleotide; 6-Hydroxypseudooxynicotine; Maleic acid; Maleamate; Methylitaconate; 1-Methylnicotinamide; 2-Methyleneglutarate; (R)-6-Hydroxynicotine; 2,6-Dihydroxypyridine; Nicotinamide-beta-riboside; 2,3,6-Trihydroxypyridine; (2R,3S)-2,3-Dimethylmalate; Quinolinate; 6-Oxo-1,4,5,6-tetrahydronicotinate; Nicotinurate; Iminoaspartate; Nicotinate D-ribonucleoside; N1-Methyl-2-pyridone-5-carboxamide; N1-Methyl-4-pyridone-5-carboxamide; 1-Methylpyrrolinium; 2,6-Dihydroxynicotinate; 2,6-Dihydroxypseudooxynicotine; 4-Methylaminobutyrate; 2,6-Dihydroxy-N-methylmyosmine; Blue pigment; 2-Formylglutarate; (R)-Nicotine; (S)-2-(Hydroxymethyl)glutarate; N-Formylmaleamic acid; 4-Oxo-1-(3-pyridyl)-1-butanone; 3-Succinoylpyridine; 6-Hydroxy-3-succinoylpyridine; Pseudooxynicotine; 3,3'-Bipyridine-2,2',5,5',6,6'-hexol; 5-(N-Methyl-4,5-dihydro-1H-pyrrol-2-yl)pyridin-2-ol; N-Methylmyosmine

Modules complete in this genome:
  NAD biosynthesis, aspartate => quinolinate => NAD (M00115)

Related pathways:
  Citrate cycle (TCA cycle); Alanine, aspartate and glutamate metabolism; Tryptophan metabolism; Pyruvate metabolism; C5-Branched dibasic acid metabolism
